Nitrogen metabolism - Cupriavidus sp. P-10
KEGG pathway cupp00910
Organism: Cupriavidus sp. P-10 (Prokaryotes > Bacteria > Betaproteobacteria > Cupriavidus)
The steps and any description are KEGG's general ones. This genome's genes are matched to them by orthology.
Only part of this genome's gene assignments is listed here.
Class: Metabolism > Energy metabolism

[Dissimilatory nitrate reduction, nitrate => ammonia (module M00530, complete in this genome)]
(1) Nitrate => Nitrite. Nitrite + Acceptor + H2O <=> Nitrate + Reduced acceptor (R00798, EC 1.7.99.-). Catalysed by nitrate reductase / nitrite oxidoreductase, alpha subunit: CTP10_R56660; nitrate reductase / nitrite oxidoreductase, beta subunit: narH (CTP10_R56670); nitrate reductase gamma subunit: narI (CTP10_R56690); nitrate reductase (cytochrome): napA (CTP10_R40510). Alternatively: Nitrate + Hydroquinone <=> Nitrite + Quinone + H2O (R09497, EC 1.7.5.1). Catalysed by nitrate reductase / nitrite oxidoreductase, alpha subunit: CTP10_R56660; nitrate reductase / nitrite oxidoreductase, beta subunit: narH; nitrate reductase gamma subunit: narI. Alternatively: 2 Ferrocytochrome + Nitrate <=> 2 Ferricytochrome + Nitrite + H2O (R03071, EC 1.9.6.1). Catalysed by nitrate reductase (cytochrome): napA.
(2) Nitrite => Ammonia. Ammonia + 3 NAD+ + 2 H2O <=> Nitrite + 3 NADH + 3 H+ (R00787, EC 1.7.1.15). Catalysed by nitrite reductase (NADH) large subunit: nirB (CTP10_R40000); nitrite reductase (NADH) small subunit: nirD (CTP10_R39990).

[Further reactions]
  Ammonia => L-Glutamine. ATP + L-Glutamate + Ammonia <=> ADP + Orthophosphate + L-Glutamine (R00253, EC 6.3.1.2). Catalysed by glutamine synthetase: glnA (CTP10_R40900).
  L-Glutamate <=> Ammonia. L-Glutamate + NAD+ + H2O <=> 2-Oxoglutarate + Ammonia + NADH + H+ (R00243, EC 1.4.1.2). Catalysed by glutamate dehydrogenase: CTP10_R11750.
  L-Glutamate <=> Ammonia. L-Glutamate + NADP+ + H2O <=> 2-Oxoglutarate + Ammonia + NADPH + H+ (R00248, EC 1.4.1.4). Catalysed by glutamate dehydrogenase (NADP+): gdhA (CTP10_R54650).
  CO2 => HCO3-. HCO3- + H+ <=> CO2 + H2O (R10092, EC 4.2.1.1). Catalysed by carbonic anhydrase: can (CTP10_R01150).
  HCO3- + Cyanate => Carbamate. Cyanate + H+ + HCO3- <=> CO2 + Carbamate (R03546, EC 4.2.1.104). Catalysed by cyanate lyase: cynS (CTP10_R34790).
  Nitrile => Ammonia. Nitrile + 2 H2O <=> Carboxylate + Ammonia (R00540, EC 3.5.5.1). Catalysed by nitrilase: CTP10_R62960.

[Other genes on the map]
  CTP10_R40010: MFS transporter [K02575]
  ntrB (CTP10_R03020): nitrate/nitrite transport system permease protein [K15577]

[Modules complete in this genome]
  Dissimilatory nitrate reduction, nitrate => ammonia (M00530)
